One subsystem of 2702.521 (emmamglass/bacterialvaginosis_interactions), a genome-scale metabolic model of Gardnerella vaginalis: 6 reactions and 5 genes.
The model file names no subsystems; reactions are grouped by the subsystem or pathway that their identifiers have in BiGG, VMH, KEGG or MetaCyc, so a group may be only a fragment of its pathway.
Gene identifiers with a prefix, such as atm:ANT_25940, appear to be sequence matches in KEGG and can belong to other species.

1. 5-fluorouridine:phosphate alpha-D-ribosyltransferase, EC 2.4.2.3
   Ribose 1-phosphate + 5-FU → 5-Fluorouridine + Phosphate  (cytosol)
   Genes: atm:ANT_25940

2. 6-Methylthiopurine 5'-Monophosphate Ribonucleotide:Diphosphate Phospho-D-Ribosyltransferase, EC 2.4.2.8
   6-Methylmercaptopurine + PRPP ⇌ 6-Methylthioinosine-5'-monophosphate + PPi + H+  (cytosol)
   Genes: gvg:HMPREF0421_20441

3. 6-Thioinosine 5'-Monophosphate:Diphosphate Phospho-D-Ribosyltransferase, EC 2.4.2.8
   Mercaptopurine + PRPP ⇌ 6-Thioinosine 5'-monophosphate + PPi + H+  (cytosol)
   Genes: gvg:HMPREF0421_20441

4. 6-thioinosine 5'-monophosphate:NAD+ oxidoreductase, EC 1.1.1.205
   6-Thioinosine 5'-monophosphate + H2O + NAD ⇌ 6-Thioxanthine 5'-monophosphate + NADH + H+  (cytosol)
   Genes: gvg:HMPREF0421_20943 or gvh:HMPREF9231_0768

5. 6-Thioxanthine 5'-Monophosphate:L-Glutamine Amido-Ligase (Amp-Forming), EC 6.3.5.2
   6-Thioxanthine 5'-monophosphate + H2O + ATP + L-Glutamine ⇌ 6-Thioguanosine monophosphate + PPi + AMP + L-Glutamate + 3 H+  (cytosol)
   Genes: gvh:HMPREF9231_0973

6. 6-Thioguanosine Monophosphate:Diphosphate Phospho-D-Ribosyltransferase, EC 2.4.2.8
   Thioguanine + PRPP ⇌ PPi + H+ + 6-Thioguanosine monophosphate  (cytosol)
   Genes: gvg:HMPREF0421_20441

Subsystem: Drug metabolism - other enzymes